Pathway: Metabolic pathways - Paenibacillus sp. S25 (part 1 of 2)
KEGG pathway pasb01100
Organism: Paenibacillus sp. S25 (Prokaryotes > Bacteria > Bacilli > Paenibacillus)
Projected from a reference pathway through KEGG orthologs, so not all of it need apply to this organism.
Only part of this genome's gene assignments is listed here.
Class: Pathway map

UDP-MurNAc biosynthesis, Fru-6P => UDP-MurNAc (module M00995, complete in this genome):
Step 1: D-Fructose 6-phosphate <=> D-Glucosamine 6-phosphate. Reaction R00768.
Step 2: D-Glucosamine 6-phosphate <=> alpha-D-Glucosamine 1-phosphate. Reaction R02060.
Step 3: alpha-D-Glucosamine 1-phosphate <=> N-Acetyl-alpha-D-glucosamine 1-phosphate. Acetyl-CoA + alpha-D-Glucosamine 1-phosphate <=> CoA + N-Acetyl-alpha-D-glucosamine 1-phosphate (R05332, EC 2.3.1.157). Catalysed by bifunctional UDP-N-acetylglucosamine pyrophosphorylase / glucosamine-1-phosphate N-acetyltransferase: glmU (KAI37_00037).
Step 4: N-Acetyl-alpha-D-glucosamine 1-phosphate <=> UDP-N-acetyl-alpha-D-glucosamine. UTP + N-Acetyl-alpha-D-glucosamine 1-phosphate <=> Diphosphate + UDP-N-acetyl-alpha-D-glucosamine (R00416, EC 2.7.7.23). Catalysed by bifunctional UDP-N-acetylglucosamine pyrophosphorylase / glucosamine-1-phosphate N-acetyltransferase: glmU.
Step 5: UDP-N-acetyl-alpha-D-glucosamine <=> UDP-N-acetyl-3-(1-carboxyvinyl)-D-glucosamine. Phosphoenolpyruvate + UDP-N-acetyl-alpha-D-glucosamine <=> UDP-N-acetyl-3-(1-carboxyvinyl)-D-glucosamine + Orthophosphate (R00660, EC 2.5.1.7). Catalysed by UDP-N-acetylglucosamine 1-carboxyvinyltransferase: murAB (KAI37_00143).
Step 6: UDP-N-acetyl-3-(1-carboxyvinyl)-D-glucosamine <=> UDP-N-acetylmuramate. Reaction R03191 or R03192.

Glycolysis, core module involving three-carbon compounds (module M00002, partly present):
Step 1: Glycerone phosphate <=> D-Glyceraldehyde 3-phosphate. D-Glyceraldehyde 3-phosphate <=> Glycerone phosphate (R01015, EC 5.3.1.1). Catalysed by triosephosphate isomerase (TIM): tpiA (KAI37_00195).
Step 2: D-Glyceraldehyde 3-phosphate <=> 3-Phospho-D-glyceroyl phosphate. D-Glyceraldehyde 3-phosphate + Orthophosphate + NAD+ <=> 3-Phospho-D-glyceroyl phosphate + NADH + H+ (R01061, EC 1.2.1.12). Catalysed by glyceraldehyde 3-phosphate dehydrogenase (phosphorylating): gap (KAI37_00193).
Step 3: 3-Phospho-D-glyceroyl phosphate <=> 3-Phospho-D-glycerate. ATP + 3-Phospho-D-glycerate <=> ADP + 3-Phospho-D-glyceroyl phosphate (R01512, EC 2.7.2.3). Catalysed by phosphoglycerate kinase: pgk (KAI37_00194).
Step 4: 3-Phospho-D-glycerate <=> 2-Phospho-D-glycerate. Reaction R01518.
Step 5: 2-Phospho-D-glycerate <=> Phosphoenolpyruvate. Reaction R00658.
Step 6: Phosphoenolpyruvate <=> Pyruvate. ATP + Pyruvate <=> ADP + Phosphoenolpyruvate (R00200, EC 2.7.1.40). Catalysed by pyruvate kinase: pyk_1 (KAI37_00306), pyk_2 (KAI37_01593).

Ornithine-ammonia cycle (module M00978, partly present):
Step 1: Ammonia <=> L-Glutamine. ATP + L-Glutamate + Ammonia <=> ADP + Orthophosphate + L-Glutamine (R00253, EC 6.3.1.2). Catalysed by glutamine synthetase: glnA_1 (KAI37_01486), glnA_2 (KAI37_02970).
Step 2: L-Glutamine <=> Carbamoyl phosphate. 2 ATP + L-Glutamine + HCO3- + H2O <=> 2 ADP + Orthophosphate + L-Glutamate + Carbamoyl phosphate (R00575, EC 6.3.5.5). Catalysed by carbamoyl-phosphate synthase large subunit: carB (KAI37_03446).
Step 3: Carbamoyl phosphate <=> L-Citrulline. Reaction R01398.
Step 4: L-Citrulline <=> N-(L-Arginino)succinate. ATP + L-Citrulline + L-Aspartate <=> AMP + Diphosphate + N-(L-Arginino)succinate (R01954, EC 6.3.4.5). Catalysed by argininosuccinate synthase: argG (KAI37_04730).
Step 5: N-(L-Arginino)succinate <=> L-Arginine. N-(L-Arginino)succinate <=> Fumarate + L-Arginine (R01086, EC 4.3.2.1). Catalysed by argininosuccinate lyase: argH (KAI37_04729).
Step 6: L-Arginine <=> CO2 + Ammonia. Reaction R13308.

C10-C20 isoprenoid biosynthesis, bacteria (module M00364, partly present):
Step 1: Dimethylallyl diphosphate + Isopentenyl diphosphate <=> Geranyl diphosphate. Dimethylallyl diphosphate + Isopentenyl diphosphate <=> Diphosphate + Geranyl diphosphate (R01658, EC 2.5.1.1). Catalysed by geranylgeranyl diphosphate synthase, type II: KAI37_03211.
Step 2: Geranyl diphosphate + Isopentenyl diphosphate <=> trans,trans-Farnesyl diphosphate. Geranyl diphosphate + Isopentenyl diphosphate <=> Diphosphate + trans,trans-Farnesyl diphosphate (R02003, EC 2.5.1.10). Catalysed by geranylgeranyl diphosphate synthase, type II: KAI37_03211.
Step 3: trans,trans-Farnesyl diphosphate + Isopentenyl diphosphate <=> Geranylgeranyl diphosphate. trans,trans-Farnesyl diphosphate + Isopentenyl diphosphate <=> Diphosphate + Geranylgeranyl diphosphate (R02061, EC 2.5.1.29). Catalysed by geranylgeranyl diphosphate synthase, type II: KAI37_03211.

Pyrimidine ribonucleotide biosynthesis, UMP => UDP/UTP,CDP/CTP (module M00052, partly present):
Step 1: UMP <=> UDP. ATP + UMP <=> ADP + UDP (R00158, EC 2.7.4.22). Catalysed by uridylate kinase: pyrH (KAI37_01969).
Step 2: UDP <=> UTP. Reaction R00156.
Step 3: UTP <=> CTP. ATP + UTP + Ammonia <=> ADP + Orthophosphate + CTP (R00571, EC 6.3.4.2). Catalysed by CTP synthase: pyrG (KAI37_00140). Alternatively: ATP + UTP + L-Glutamine + H2O <=> ADP + Orthophosphate + CTP + L-Glutamate (R00573, EC 6.3.4.2). Catalysed by CTP synthase: pyrG.
Step 4: CTP <=> CDP. Reaction R00570.

Adenine ribonucleotide biosynthesis, IMP => ADP,ATP (module M00049, partly present):
Step 1: IMP <=> N6-(1,2-Dicarboxyethyl)-AMP. GTP + IMP + L-Aspartate <=> GDP + Orthophosphate + N6-(1,2-Dicarboxyethyl)-AMP (R01135, EC 6.3.4.4). Catalysed by adenylosuccinate synthase: purA (KAI37_05273).
Step 2: N6-(1,2-Dicarboxyethyl)-AMP <=> AMP. N6-(1,2-Dicarboxyethyl)-AMP <=> Fumarate + AMP (R01083, EC 4.3.2.2). Catalysed by adenylosuccinate lyase: purB (KAI37_00785).
Step 3: AMP => ADP. Reaction R00127 or R00333.
Step 4: ADP <=> ATP. Reaction R00331.

Galactose degradation, Leloir pathway, galactose => alpha-D-glucose-1P (module M00632, partly present):
Step 1: D-Galactose <=> alpha-D-Galactose (R10619, EC 5.1.3.3). Catalysed by aldose 1-epimerase: galM_1 (KAI37_02635).
Step 2: alpha-D-Galactose <=> alpha-D-Galactose 1-phosphate. Reaction R01092.
Step 3: alpha-D-Galactose 1-phosphate + UDP-glucose <=> UDP-alpha-D-galactose + D-Glucose 1-phosphate. Reaction R00955.
Step 4: UDP-alpha-D-galactose <=> UDP-glucose. UDP-glucose <=> UDP-alpha-D-galactose (R00291, EC 5.1.3.2). Catalysed by UDP-glucose 4-epimerase: galE (KAI37_03931), galE1 (KAI37_04167).

Further reactions:
- Acetyl-[acyl-carrier protein] + Malonyl-[acyl-carrier protein] <=> Acetoacetyl-[acp]. Acetyl-[acyl-carrier protein] + Malonyl-[acyl-carrier protein] <=> Acetoacetyl-[acp] + CO2 + Acyl-carrier protein (R04355, EC 2.3.1.179). Catalysed by 3-oxoacyl-[acyl-carrier-protein] synthase II: fabF_3 (KAI37_01901).
- Butyryl-[acp] + Malonyl-[acyl-carrier protein] <=> 3-Oxohexanoyl-[acp]. Butyryl-[acp] + Malonyl-[acyl-carrier protein] <=> 3-Oxohexanoyl-[acp] + CO2 + Acyl-carrier protein (R04952, EC 2.3.1.179). Catalysed by 3-oxoacyl-[acyl-carrier-protein] synthase II: fabF_3.
- Hexanoyl-[acp] + Malonyl-[acyl-carrier protein] <=> 3-Oxooctanoyl-[acp]. Hexanoyl-[acp] + Malonyl-[acyl-carrier protein] <=> 3-Oxooctanoyl-[acp] + CO2 + Acyl-carrier protein (R04957, EC 2.3.1.179). Catalysed by 3-oxoacyl-[acyl-carrier-protein] synthase II: fabF_3.
- Octanoyl-[acp] + Malonyl-[acyl-carrier protein] <=> 3-Oxodecanoyl-[acp]. Octanoyl-[acp] + Malonyl-[acyl-carrier protein] <=> 3-Oxodecanoyl-[acp] + CO2 + Acyl-carrier protein (R04960, EC 2.3.1.179). Catalysed by 3-oxoacyl-[acyl-carrier-protein] synthase II: fabF_3.
- Decanoyl-[acp] + Malonyl-[acyl-carrier protein] <=> 3-Oxododecanoyl-[acp]. Decanoyl-[acp] + Malonyl-[acyl-carrier protein] <=> 3-Oxododecanoyl-[acp] + CO2 + Acyl-carrier protein (R04963, EC 2.3.1.179). Catalysed by 3-oxoacyl-[acyl-carrier-protein] synthase II: fabF_3.
- Dodecanoyl-[acyl-carrier protein] + Malonyl-[acyl-carrier protein] <=> 3-Oxotetradecanoyl-[acp]. Dodecanoyl-[acyl-carrier protein] + Malonyl-[acyl-carrier protein] <=> 3-Oxotetradecanoyl-[acp] + CO2 + Acyl-carrier protein (R04726, EC 2.3.1.179). Catalysed by 3-oxoacyl-[acyl-carrier-protein] synthase II: fabF_3.
- Tetradecanoyl-[acp] + Malonyl-[acyl-carrier protein] <=> 3-Oxohexadecanoyl-[acp]. Tetradecanoyl-[acp] + Malonyl-[acyl-carrier protein] <=> 3-Oxohexadecanoyl-[acp] + CO2 + Acyl-carrier protein (R04968, EC 2.3.1.179). Catalysed by 3-oxoacyl-[acyl-carrier-protein] synthase II: fabF_3.
- Acetyl-CoA <=> Malonyl-CoA. ATP + Acetyl-CoA + HCO3- <=> ADP + Orthophosphate + Malonyl-CoA (R00742, EC 6.4.1.2). Catalysed by acetyl-CoA carboxylase, biotin carboxylase subunit: accC (KAI37_03219).
- Fumarate <=> (S)-Malate. (S)-Malate <=> Fumarate + H2O (R01082, EC 4.2.1.2). Catalysed by fumarate hydratase, class II: fumC (KAI37_02632).
- Catechol <=> 2-Hydroxymuconate semialdehyde. Catechol + Oxygen <=> 2-Hydroxymuconate semialdehyde (R00816, EC 1.13.11.2). Catalysed by catechol 2,3-dioxygenase: catE (KAI37_02626).
- Acetaldehyde <=> Acetyl-CoA. Acetaldehyde + CoA + NAD+ <=> Acetyl-CoA + NADH + H+ (R00228, EC 1.2.1.10). Catalysed by acetaldehyde dehydrogenase / alcohol dehydrogenase: adhE (KAI37_03246).
- 4-Methylcatechol <=> 2-Hydroxy-5-methyl-cis,cis-muconic semialdehyde. 4-Methylcatechol + Oxygen <=> 2-Hydroxy-5-methyl-cis,cis-muconic semialdehyde (R05295, EC 1.13.11.2). Catalysed by catechol 2,3-dioxygenase: catE.
- Succinate <=> Succinyl-CoA. ATP + Succinate + CoA <=> ADP + Orthophosphate + Succinyl-CoA (R00405, EC 6.2.1.5). Catalysed by succinyl-CoA synthetase alpha subunit: sucD (KAI37_01924); succinyl-CoA synthetase beta subunit: sucC (KAI37_01923).
- 2-Oxoglutarate <=> Isocitrate. Isocitrate + NADP+ <=> 2-Oxoglutarate + CO2 + NADPH + H+ (R00267, EC 1.1.1.42). Catalysed by isocitrate dehydrogenase: icd (KAI37_01604).
- Isocitrate <=> Oxalosuccinate. Isocitrate + NADP+ <=> Oxalosuccinate + NADPH + H+ (R01899, EC 1.1.1.42). Catalysed by isocitrate dehydrogenase: icd.
- Oxalosuccinate <=> 2-Oxoglutarate. Oxalosuccinate <=> 2-Oxoglutarate + CO2 (R00268, EC 1.1.1.42). Catalysed by isocitrate dehydrogenase: icd.
- L-Methionine <=> S-Adenosyl-L-methionine. Orthophosphate + Diphosphate + S-Adenosyl-L-methionine <=> ATP + L-Methionine + H2O (R00177, EC 2.5.1.6). Catalysed by S-adenosylmethionine synthetase: metK (KAI37_04782).
- S-Adenosyl-L-methionine <=> S-Adenosylmethioninamine. S-Adenosyl-L-methionine + H+ <=> S-Adenosylmethioninamine + CO2 (R00178, EC 4.1.1.50). Catalysed by S-adenosylmethionine decarboxylase: speD (KAI37_01363), speH (KAI37_04042).
- 5'-Methylthioadenosine <=> 5-Methylthio-D-ribose. 5'-Methylthioadenosine + H2O <=> Adenine + 5-Methylthio-D-ribose (R01401, EC 3.2.2.9). Catalysed by adenosylhomocysteine nucleosidase: mtnN_1 (KAI37_03322), mtnN_2 (KAI37_03774).
- Cobalt-sirohydrochlorin <=> Cobalt-factor III. Cobalt-sirohydrochlorin + S-Adenosyl-L-methionine <=> Cobalt-factor III + S-Adenosyl-L-homocysteine (R05808, EC 2.1.1.151). Catalysed by precorrin-2/cobalt-factor-2 C20-methyltransferase: cbiL (KAI37_04894).
- Cobalt-precorrin 5B <=> Cobalt-precorrin 6. Cobalt-precorrin 5B + S-Adenosyl-L-methionine <=> Cobalt-precorrin 6 + S-Adenosyl-L-homocysteine (R07773, EC 2.1.1.195). Catalysed by cobalt-precorrin-5B (C1)-methyltransferase: cbiD (KAI37_04896).
- 5'-Phosphoribosyl-N-formylglycinamide <=> 2-(Formamido)-N1-(5'-phosphoribosyl)acetamidine. ATP + 5'-Phosphoribosyl-N-formylglycinamide + L-Glutamine + H2O <=> ADP + Orthophosphate + 2-(Formamido)-N1-(5'-phosphoribosyl)acetamidine + L-Glutamate (R04463, EC 6.3.5.3). Catalysed by phosphoribosylformylglycinamidine synthase subunit PurL: purL (KAI37_00790).
- 2-(Formamido)-N1-(5'-phosphoribosyl)acetamidine <=> Aminoimidazole ribotide. ATP + 2-(Formamido)-N1-(5'-phosphoribosyl)acetamidine <=> ADP + Orthophosphate + Aminoimidazole ribotide (R04208, EC 6.3.3.1). Catalysed by phosphoribosylformylglycinamidine cyclo-ligase: purM (KAI37_00793).
- 1-(5'-Phosphoribosyl)-5-amino-4-(N-succinocarboxamide)-imidazole <=> 1-(5'-Phosphoribosyl)-5-amino-4-imidazolecarboxamide. 1-(5'-Phosphoribosyl)-5-amino-4-(N-succinocarboxamide)-imidazole <=> Fumarate + 1-(5'-Phosphoribosyl)-5-amino-4-imidazolecarboxamide (R04559, EC 4.3.2.2). Catalysed by adenylosuccinate lyase: purB.
- Pyruvate <=> (S)-2-Acetolactate. (S)-2-Acetolactate + CO2 <=> 2 Pyruvate (R00226, EC 2.2.1.6). Catalysed by acetolactate synthase I/III small subunit: ilvH (KAI37_01436).
- 2-Oxobutanoate <=> (S)-2-Aceto-2-hydroxybutanoate. Pyruvate + 2-Oxobutanoate <=> (S)-2-Aceto-2-hydroxybutanoate + CO2 (R08648, EC 2.2.1.6). Catalysed by acetolactate synthase I/III small subunit: ilvH.
- Precorrin 2 <=> Precorrin 3A. S-Adenosyl-L-methionine + Precorrin 2 <=> S-Adenosyl-L-homocysteine + Precorrin 3A + H+ (R03948, EC 2.1.1.130). Catalysed by precorrin-2/cobalt-factor-2 C20-methyltransferase: cbiL.
- 3-(Imidazol-4-yl)-2-oxopropyl phosphate <=> L-Histidinol phosphate. L-Histidinol phosphate + 2-Oxoglutarate <=> 3-(Imidazol-4-yl)-2-oxopropyl phosphate + L-Glutamate (R03243, EC 2.6.1.9). Catalysed by histidinol-phosphate aminotransferase: hisC_4 (KAI37_03107).
- L-Glutamate <=> L-Glutamyl-tRNA(Glu). tRNA(Glu) + L-Glutamate + ATP <=> L-Glutamyl-tRNA(Glu) + Diphosphate + AMP (R05578, EC 6.1.1.17, 6.1.1.24). Catalysed by glutamyl-tRNA synthetase: gltX1 (KAI37_02070); nondiscriminating glutamyl-tRNA synthetase: gltX (KAI37_04657).
- L-Glutamyl-tRNA(Glu) <=> (S)-4-Amino-5-oxopentanoate. L-Glutamyl-tRNA(Glu) + NADPH + H+ <=> (S)-4-Amino-5-oxopentanoate + tRNA(Glu) + NADP+ (R04109, EC 1.2.1.70). Catalysed by glutamyl-tRNA reductase: hemA (KAI37_04041).
- Glycine <=> Ammonia. Glycine + Tetrahydrofolate + NAD+ <=> 5,10-Methylenetetrahydrofolate + Ammonia + CO2 + NADH + H+ (R01221, EC 1.4.1.27). Catalysed by glycine cleavage system T protein (aminomethyltransferase): gcvT (KAI37_03920).
- Malonyl-[acp] methyl ester <=> 3-Ketoglutaryl-[acp] methyl ester. Malonyl-[acp] methyl ester + Malonyl-[acyl-carrier protein] <=> 3-Ketoglutaryl-[acp] methyl ester + CO2 + Acyl-carrier protein (R10115, EC 2.3.1.179). Catalysed by 3-oxoacyl-[acyl-carrier-protein] synthase II: fabF_3.
- Glutaryl-[acp] methyl ester <=> 3-Ketopimeloyl-[acp] methyl ester. Glutaryl-[acp] methyl ester + Malonyl-[acyl-carrier protein] <=> 3-Ketopimeloyl-[acp] methyl ester + CO2 + Acyl-carrier protein (R10119, EC 2.3.1.179). Catalysed by 3-oxoacyl-[acyl-carrier-protein] synthase II: fabF_3.
- Uridine <=> alpha-D-Ribose 1-phosphate. Uridine + Orthophosphate <=> Uracil + alpha-D-Ribose 1-phosphate (R01876, EC 2.4.2.2). Catalysed by pyrimidine-nucleoside phosphorylase: pdp (KAI37_04506).
- 6,7-Dimethyl-8-(D-ribityl)lumazine <=> Riboflavin. 2 6,7-Dimethyl-8-(D-ribityl)lumazine <=> Riboflavin + 5-Amino-6-(1-D-ribitylamino)uracil (R00066, EC 2.5.1.9). Catalysed by riboflavin synthase: ribE (KAI37_03166).
- (2S,4S)-4-Hydroxy-2,3,4,5-tetrahydrodipicolinate <=> 2,3,4,5-Tetrahydrodipicolinate. 2,3,4,5-Tetrahydrodipicolinate + NAD+ + H2O <=> (2S,4S)-4-Hydroxy-2,3,4,5-tetrahydrodipicolinate + NADH + H+ (R04198, EC 1.17.1.8). Catalysed by 4-hydroxy-tetrahydrodipicolinate reductase: dapB (KAI37_03091).
- (2S,4S)-4-Hydroxy-2,3,4,5-tetrahydrodipicolinate <=> 2,3,4,5-Tetrahydrodipicolinate. 2,3,4,5-Tetrahydrodipicolinate + NADP+ + H2O <=> (2S,4S)-4-Hydroxy-2,3,4,5-tetrahydrodipicolinate + NADPH + H+ (R04199, EC 1.17.1.8). Catalysed by 4-hydroxy-tetrahydrodipicolinate reductase: dapB.
- D-Xylulose <=> D-Xylulose 5-phosphate. ATP + D-Xylulose <=> ADP + D-Xylulose 5-phosphate (R01639, EC 2.7.1.17). Catalysed by xylulokinase: xylB_2 (KAI37_04430).
- L-Cystathionine <=> L-Homocysteine. L-Cystathionine + H2O <=> L-Homocysteine + Ammonia + Pyruvate (R01286, EC 4.4.1.13). Catalysed by cysteine-S-conjugate beta-lyase: metC (KAI37_01472).
- 3,4-Dihydroxy-L-phenylalanine <=> 4,5-seco-Dopa. 3,4-Dihydroxy-L-phenylalanine + Oxygen <=> 4,5-seco-Dopa (R08836, EC 1.13.11.-). Catalysed by 4,5-DOPA dioxygenase extradiol: ygiD_1 (KAI37_00830), ygiD_2 (KAI37_03248).
- 4-Methyl-2-oxopentanoate + Thiamin diphosphate <=> 3-Methyl-1-hydroxybutyl-ThPP + CO2 (R07601, EC 1.2.4.4). Catalysed by 2-oxoisovalerate dehydrogenase E1 component subunit alpha: bfmBAA (KAI37_03194).
- 3-Methyl-1-hydroxybutyl-ThPP + Enzyme N6-(lipoyl)lysine <=> [Dihydrolipoyllysine-residue (2-methylpropanoyl)transferase] S-(3-methylbutanoyl)dihydrolipoyllysine + Thiamin diphosphate (R07602, EC 1.2.4.4). Catalysed by 2-oxoisovalerate dehydrogenase E1 component subunit alpha: bfmBAA.
- 2-C-Methyl-D-erythritol 2,4-cyclodiphosphate <=> 1-Hydroxy-2-methyl-2-butenyl 4-diphosphate. 2-C-Methyl-D-erythritol 2,4-cyclodiphosphate + 2 Reduced ferredoxin <=> 1-Hydroxy-2-methyl-2-butenyl 4-diphosphate + H2O + 2 Oxidized ferredoxin (R08689, EC 1.17.7.1). Catalysed by (E)-4-hydroxy-3-methylbut-2-enyl-diphosphate synthase: ispG (KAI37_04047).
- 2-C-Methyl-D-erythritol 2,4-cyclodiphosphate <=> 1-Hydroxy-2-methyl-2-butenyl 4-diphosphate. 1-Hydroxy-2-methyl-2-butenyl 4-diphosphate + H2O + Oxidized flavodoxin <=> 2-C-Methyl-D-erythritol 2,4-cyclodiphosphate + Reduced flavodoxin (R10859, EC 1.17.7.3). Catalysed by (E)-4-hydroxy-3-methylbut-2-enyl-diphosphate synthase: ispG.
- Anthraniloyl-CoA <=> 2-Methylquinolin-4-ol. Anthraniloyl-CoA + 2 Malonyl-CoA <=> 2-Methylquinolin-4-ol + 3 CO2 + 3 CoA (R12049, EC 2.3.1.-). Catalysed by acyl carrier protein: acpA (KAI37_01900).
- 7-Carboxy-7-carbaguanine <=> 7-Cyano-7-carbaguanine. 2 ATP + Ammonia + 7-Carboxy-7-carbaguanine <=> 2 AMP + 2 Diphosphate + 7-Cyano-7-carbaguanine (R09978, EC 6.3.4.20). Catalysed by 7-cyano-7-deazaguanine synthase: queC (KAI37_01095).
- 7-Cyano-7-carbaguanine <=> 7-Aminomethyl-7-carbaguanine. 7-Aminomethyl-7-carbaguanine + 2 NADP+ <=> 7-Cyano-7-carbaguanine + 2 NADPH + 2 H+ (R07605, EC 1.7.1.13). Catalysed by 7-cyano-7-deazaguanine reductase: queF (KAI37_01092).
- 2-Dehydro-3-deoxy-D-arabino-heptonate 7-phosphate <=> 3-Dehydroquinate. 2-Dehydro-3-deoxy-D-arabino-heptonate 7-phosphate <=> 3-Dehydroquinate + Orthophosphate (R03083, EC 4.2.3.4). Catalysed by 3-dehydroquinate synthase: aroB (KAI37_03115).
- Acetyl phosphate <=> Acetyl-CoA. Acetyl-CoA + Orthophosphate <=> CoA + Acetyl phosphate (R00230, EC 2.3.1.8). Catalysed by putative phosphotransacetylase: pduL (KAI37_02018).
- Acetate <=> Acetyl-CoA. ATP + Acetate + CoA <=> AMP + Diphosphate + Acetyl-CoA (R00235, EC 6.2.1.1). Catalysed by acetyl-CoA synthetase: acsA_1 (KAI37_02429), acsA_2 (KAI37_03320).
- Phosphoenolpyruvate <=> 3-Phosphonopyruvate (R00661, EC 5.4.2.9). Catalysed by phosphoenolpyruvate phosphomutase: pphA (KAI37_05154).
- (S)-Dihydroorotate <=> Orotate. (S)-Dihydroorotate + NAD+ <=> Orotate + H+ + NADH (R01869, EC 1.3.1.14). Catalysed by dihydroorotate dehydrogenase electron transfer subunit: pyrK (KAI37_05135); dihydroorotate dehydrogenase (NAD+) catalytic subunit: pyrD_2 (KAI37_05134).
- Orotate + 5-Phospho-alpha-D-ribose 1-diphosphate <=> Orotidine 5'-phosphate. Orotidine 5'-phosphate + Diphosphate <=> Orotate + 5-Phospho-alpha-D-ribose 1-diphosphate (R01870, EC 2.4.2.10). Catalysed by orotate phosphoribosyltransferase: pyrE (KAI37_03444).
- L-Threonine <=> 2-Oxobutanoate. L-Threonine <=> 2-Oxobutanoate + Ammonia (R00996, EC 4.3.1.19). Catalysed by threonine dehydratase: ilvA (KAI37_00822).
- S-Adenosyl-L-homocysteine <=> S-Ribosyl-L-homocysteine. S-Adenosyl-L-homocysteine + H2O <=> S-Ribosyl-L-homocysteine + Adenine (R00194, EC 3.2.2.9). Catalysed by adenosylhomocysteine nucleosidase: mtnN_1, mtnN_2.
- dTMP <=> dTDP. ATP + dTMP <=> ADP + dTDP (R02094, EC 2.7.4.9). Catalysed by dTMP kinase: tmk (KAI37_00017).
- Futalosine <=> Dehypoxanthine futalosine. Futalosine + H2O <=> Dehypoxanthine futalosine + Hypoxanthine (R08587, EC 3.2.2.26). Catalysed by futalosine hydrolase: mqnB (KAI37_04246).
- (2S)-3-Sulfolactaldehyde <=> (S)-3-Sulfolactate. (2S)-3-Sulfolactaldehyde + NADP+ + H2O <=> (S)-3-Sulfolactate + NADPH + H+ (R11678, EC 1.2.1.97). Catalysed by 3-sulfolactaldehyde dehydrogenase: gabD (KAI37_00677).
